One subsystem of Lactobacillus reuteri strain 107e (Tjmoutinho/Lactobacillus), a genome-scale metabolic model of Limosilactobacillus reuteri: 14 reactions and 16 genes.
The model file names no subsystems; reactions are grouped by the subsystem or pathway that their identifiers have in BiGG, VMH, KEGG or MetaCyc, so a group may be only a fragment of its pathway.

1. ATP:L-aspartate 4-phosphotransferase, EC 2.7.2.4
   ATP + L-Aspartate ⇌ ADP + 4-Phospho-L-aspartate  (cytosol)
   Genes: 1598_._336_._peg_._1619

2. L-Aspartate-4-semialdehyde:NADP+ oxidoreductase (phosphorylating), EC 1.2.1.11
   NADPH + H+ + 4-Phospho-L-aspartate → NADP + Phosphate + L-Aspartate4-semialdehyde  (cytosol)
   Genes: 1598_._336_._peg_._1626 or 1598_._336_._peg_._1626

3. L-Homoserine:NAD+ oxidoreductase, EC 1.1.1.3
   NAD + L-Homoserine ⇌ NADH + H+ + L-Aspartate4-semialdehyde  (cytosol)
   Genes: 1598_._336_._peg_._588 or 1598_._336_._peg_._588

4. L-Homoserine:NADP+ oxidoreductase, EC 1.1.1.3
   NADP + L-Homoserine ⇌ NADPH + H+ + L-Aspartate4-semialdehyde  (cytosol)
   Genes: 1598_._336_._peg_._588 or 1598_._336_._peg_._588

5. ATP:(R)-glycerate 3-phosphotransferase, EC 2.7.1.31
   ATP + Glycerate ⇌ ADP + H+ + 3-Phosphoglycerate  (cytosol)
   Genes: 1598_._336_._peg_._1627

6. ATP:L-homoserine O-phosphotransferase, EC 2.7.1.39
   ATP + L-Homoserine ⇌ ADP + H+ + O-Phospho-L-homoserine  (cytosol)
   Genes: 1598_._336_._peg_._587

7. O-phospho-L-homoserine phosphate-lyase (adding water;L-threonine-forming), EC 4.2.3.1, 4.2.99.2
   H2O + O-Phospho-L-homoserine → Phosphate + L-Threonine  (cytosol)
   Genes: 1598_._336_._peg_._589

8. rxn12191, EC 1.1.1.-, 1.1.1.1
   NADP + Choline ⇌ NADPH + H+ + Betaine aldehyde  (cytosol)
   Genes: 1598_._336_._peg_._421 or 1598_._336_._peg_._468 or 1598_._336_._peg_._675 or 1598_._336_._peg_._725

9. choline dehydrogenase, EC 1.1.1.1
   NAD + Choline ⇌ NADH + H+ + Betaine aldehyde  (cytosol)
   Genes: 1598_._336_._peg_._421 or 1598_._336_._peg_._468 or 1598_._336_._peg_._675 or 1598_._336_._peg_._725

10. L-cystathionine cysteine-lyase (deaminating; 2-oxobutanoate-forming), EC 4.4.1.1
   H2O + Cystathionine → NH3 + L-Cysteine + 2-Oxobutyrate  (cytosol)
   Genes: 1598_._336_._peg_._644

11. L-serine hydro-lyase (adding hydrogen sulfide, L-cysteine-forming), EC 4.2.1.22
   L-Serine + H+ + H2S ⇌ H2O + L-Cysteine  (cytosol)
   Genes: 1598_._336_._peg_._1459

12. L-serine ammonia-lyase, EC 4.2.1.13, 4.3.1.17, 4.3.1.19
   L-Serine → NH3 + Pyruvate  (cytosol)
   Genes: 1598_._336_._peg_._1479 and 1598_._336_._peg_._1480

13. 5,10-Methylenetetrahydrofolate:glycine hydroxymethyltransferase, EC 2.1.2.1
   H2O + Glycine + 5-10-Methylenetetrahydrofolate ⇌ L-Serine + Tetrahydrofolate  (cytosol)
   Genes: 1598_._336_._peg_._809

14. S-aminomethyldihydrolipoylprotein:(6S)-tetrahydrofolate aminomethyltransferase (ammonia-forming), EC 2.1.2.10
   Tetrahydrofolate + S-Aminomethyldihydrolipoylprotein → NH3 + 5-10-Methylenetetrahydrofolate + Dihydrolipolprotein  (cytosol)
   Genes: 1598_._336_._peg_._577

Genes: 1598_._336_._peg_._1479, 1598_._336_._peg_._1480, 1598_._336_._peg_._1619, 1598_._336_._peg_._1627, 1598_._336_._peg_._809, 1598_._336_._peg_._588, 1598_._336_._peg_._1626, 1598_._336_._peg_._587, 1598_._336_._peg_._421, 1598_._336_._peg_._468, 1598_._336_._peg_._675, 1598_._336_._peg_._725, 1598_._336_._peg_._589, 1598_._336_._peg_._1459, 1598_._336_._peg_._577, 1598_._336_._peg_._644

Subsystem: Glycine, serine and threonine metabolism